Cardiolipin Biosynthesis CL(11:0/11:0/i-18:0/i-24:0) (SMP0182933, PW184625)

Organism: Homo sapiens
Category: Metabolite Pathway / Metabolic

Summary:
Cardiolipin (CL) is an important component of the inner mitochondrial membrane where it constitutes about 20% of the total lipid composition. It is essential for the optimal function of numerous enzymes that are involved in mitochondrial energy metabolism (Wikipedia). Cardiolipin biosynthesis occurs mainly in the mitochondria, but there also exists an alternative synthesis route for CDP-diacylglycerol that takes place in the endoplasmic reticulum. This second route may supplement this pathway. All membrane-localized enzymes are coloured dark green in the image. First, dihydroxyacetone phosphate (or glycerone phosphate) from glycolysis is used by the cytosolic enzyme glycerol-3-phosphate dehydrogenase [NAD(+)] to synthesize sn-glycerol 3-phosphate. Second, the mitochondrial outer membrane enzyme glycerol-3-phosphate acyltransferase esterifies an acyl-group to the sn-1 position of sn-glycerol 3-phosphate to form 1-acyl-sn-glycerol 3-phosphate (lysophosphatidic acid or LPA). Third, the enzyme 1-acyl-sn-glycerol-3-phosphate acyltransferase converts LPA into phosphatidic acid (PA or 1,2-diacyl-sn-glycerol 3-phosphate) by esterifying an acyl-group to the sn-2 position of the glycerol backbone. PA is then transferred to the inner mitochondrial membrane to continue cardiolipin synthesis. Fourth, magnesium-dependent phosphatidate cytidylyltransferase catalyzes the conversion of PA into CDP-diacylglycerol. Fifth, CDP-diacylglycerol--glycerol-3-phosphate 3-phosphatidyltransferase synthesizes phosphatidylglycerophosphate (PGP). Sixth, phosphatidylglycerophosphatase and protein-tyrosine phosphatase dephosphorylates PGP to form phosphatidylglycerol (PG). Last, cardiolipin synthase catalyzes the synthesis of cardiolipin by transferring a phosphatidyl group from a second CDP-diacylglycerol to PG. It requires a divalent metal cation cofactor.

Reactions among these elements:
1. Dihydroxyacetone phosphate + NADH => Glycerol 3-phosphate + NAD; enzyme: Glycerol-3-phosphate dehydrogenase [NAD(+)], cytoplasmic (GPD1)

Proteins:
Glycerol-3-phosphate dehydrogenase [NAD(+)], cytoplasmic (GPD1, P21695); 1-Acyl-sn-glycerol-3-phosphate acyltransferase epsilon (AGPAT5, Q9NUQ2); Phosphatidate cytidylyltransferase 2 (CDS2, O95674); CDP-diacylglycerol--glycerol-3-phosphate 3-phosphatidyltransferase, mitochondrial (PGS1, Q32NB8); Phosphatidylglycerophosphatase and protein-tyrosine phosphatase 1 (PTPMT1, Q8WUK0); Cardiolipin synthase (CRLS1, Q9UJA2); Glycerol-3-phosphate acyltransferase

Genes in the diagram:
GPAM

Metabolites:
CDP-DG(i-18:0/i-24:0); Coenzyme A; Cytidine monophosphate; Cytidine triphosphate; Dihydroxyacetone phosphate; Glycerol 3-phosphate; Hydrogen Ion; NAD; NADH; PG(16:0/16:0); Phosphate; Pyrophosphate; Undecanoyl-CoA; Water

References:
PMID 16678169, PMID 21173190, PMID 22409430, PMID 16460752, PMID 24549054, PMID 7772607, PMID 14702039, PMID 17974005